Stanieria-Cyanosphaera (paromita98/RECONSTRUCTION-OF-GENOME-SCALE-METABOLIC-MODEL): L-lysine degradation XI (mammalian)
Organism: Stanieria cyanosphaera
4 reactions and 2 genes.

reaction | equation | compartment | EC | gene rule | PMID
rxn02224_c0: L-2-Aminoadipate-6-semialdehyde:NAD(P)+ 6-oxidoreductase | PPi + alpha-Aminoadipoyl-C6-AMP -> ATP + L-2-Aminoadipate | cytosol | 1.2.1.31 | NC_019748_1_3010161_3006439 | -
rxn01423_c0: L-2-Aminoadipate:2-oxoglutarate aminotransferase | 2-Oxoglutarate + L-2-Aminoadipate <-> L-Glutamate + 2-Oxoadipate | cytosol | 2.6.1.39 | NC_019748_1_1946043_1944889 | -
rxn02226_c0: L-2-Aminoadipate-6-semialdehyde:NAD+ 6-oxidoreductase | H2O + NAD + 2-Aminoadipate 6-semialdehyde <-> 2 H+ + NADH + L-2-Aminoadipate | cytosol | 1.2.1.31 | NC_019748_1_3010161_3006439 | -
rxn02227_c0: L-2-Aminoadipate-6-semialdehyde:NADP+ 6-oxidoreductase | H2O + NADP + 2-Aminoadipate 6-semialdehyde <-> 2 H+ + NADPH + L-2-Aminoadipate | cytosol | 1.2.1.31 | NC_019748_1_3010161_3006439 | -